Fructose and mannose metabolism in Salmonella enterica subsp enterica serovar Heidelberg str SL486
Subsystem of AGORA2 Salmonella enterica subsp enterica serovar Heidelberg str SL486, a genome-scale metabolic model of Salmonella enterica subsp enterica serovar Heidelberg str SL486, version 2.01. It holds 28 reactions and 57 genes.

- 2-(alpha-D-Mannosyl)-3-phosphoglycerate + H2O <-> H+ + 2(alpha-D-Mannosyl)-D-glycerate + phosphate in the cytosol. alpha-D-mannosyl-3-phosphoglycerate phosphohydrolase, encoded by WP_001682285.1.
- ATP + Erythritol <-> ADP + D-Erythritol 4-phosphate in the cytosol. ATP:erythritol 4-phosphotransferase, encoded by WP_000136809.1 or SEHB_RS17770.
- beta-D-fructofuranose 2,6-bisphosphate(4-) + H2O -> D-Fructose 6-phosphate + phosphate in the cytosol. Fructose-2, 6-Bisphosphate 2-Phosphatase (EC 3.1.3.46), encoded by SEHB_RS01510 or SEHB_RS17675. KEGG R02731; MetaNetX MNXR99466.
- ADP + D-Fructose 6-phosphate <-> AMP + D-Fructose 1,6-bisphosphate + H+ in the cytosol. ADP:D-fructose-6-phosphate 1-phosphotransferase, encoded by WP_001520529.1 or SEHB_RS22255 or WP_000350272.1 or SEHB_RS08590 or WP_000844728.1.
- D-Mannitol 1-phosphate + NAD+ <-> D-Fructose 6-phosphate + H+ + NADH in the cytosol. mannitol-1-phosphate 5-dehydrogenase (EC 1.1.1.17), encoded by (SEHB_RS08060 or WP_000645383.1) or (WP_000645383.1 or SEHB_RS08060). MetaNetX MNXR83262.
- D-Mannose 6-phosphate <-> D-Fructose 6-phosphate in the cytosol. Mannose-6-Phosphate Isomerase (EC 5.3.1.8), encoded by SEHB_RS04440 or WP_001170618.1 or SEHB_RS09375 or SEHB_RS17845 or SEHB_RS09270. KEGG R01819; MetaNetX MNXR101382.
- NAD+ + D-Sorbitol 6-phosphate <-> D-Fructose 6-phosphate + H+ + NADH in the cytosol. sorbitol-6-phosphate dehydrogenase (EC 1.1.1.140), encoded by SEHB_RS22495 or SEHB_RS22495. MetaNetX MNXR84172.
- L-fucose <-> L-fuculose in the cytosol. L-fucose isomerase (EC 5.3.1.25), encoded by WP_000724183.1 or SEHB_RS11780. MetaNetX MNXR2192.
- ATP + L-fuculose -> ADP + L-Fuculose 1-phosphate + H+ in the cytosol. L-fuculokinase (EC 2.7.1.51), encoded by WP_000806780.1 or SEHB_RS11785. MetaNetX MNXR2193.
- L-Fuculose 1-phosphate <-> Dihydroxyacetone phosphate + (S)-lactaldehyde in the cytosol. L-fuculose 1-phosphate aldolase (EC 4.1.2.17), encoded by SEHB_RS11770 or SEHB_RS13225. MetaNetX MNXR82812.
- D-Fructose 1-phosphate <-> Dihydroxyacetone phosphate + D-Glyceraldehyde in the cytosol. D-Fructose 1-Phosphate D-Glyceraldehyde-3-Phosphate-Lyase (EC 4.1.2.13), encoded by SEHB_RS12310. Rhea 30854; KEGG R02568; MetaNetX MNXR99460.
- L-Rhamnulose 1-phosphate <-> Dihydroxyacetone phosphate + (S)-lactaldehyde in the cytosol. Rhamnulose-1-phosphate aldolase (EC 4.1.2.19), encoded by SEHB_RS17980 or WP_001179685.1. MetaNetX MNXR84117.
- ATP + D-Glyceraldehyde -> ADP + Glyceraldehyde 3-phosphate + H+ in the cytosol. Triokinase (EC 2.7.1.28), encoded by WP_001520562.1 or WP_000706477.1 or SEHB_RS01660 or WP_000706327.1 or SEHB_RS14045 or SEHB_RS11700. KEGG R01059; MetaNetX MNXR104940.
- ATP + L-fucose -> ADP + L-Fucose 1-phosphate + H+ in the cytosol. Fucokinase (EC 2.7.1.52), encoded by WP_000091249.1 or SEHB_RS09875. MetaNetX MNXR99595.
- GDP + H+ + D-Mannose 1-phosphate -> GDP-alpha-D-mannose(2-) + phosphate in the cytosol. Mannose-1-Phosphate Guanylyltransferase (GDP) (EC 2.7.7.22), encoded by (SEHB_RS09375 or SEHB_RS09270) or (SEHB_RS09270 or SEHB_RS09375). Rhea 12908; KEGG R00883; MetaNetX MNXR101376.
- GDP-alpha-D-mannose(2-) -> GDP-4-dehydro-6-deoxy-alpha-D-mannose(2-) + H2O in the cytosol. GDP-D-Mannose Dehydratase (EC 4.2.1.47), encoded by WP_000048160.1 or SEHB_RS09395. Rhea 23823; KEGG R00888; MetaNetX MNXR100377.
- GDP-4-dehydro-6-deoxy-alpha-D-mannose(2-) + H+ + NADPH -> GDP-L-fucose(2-) + NADP+ in the cytosol. GDP-L-Fucose Synthase (EC 1.1.1.271), encoded by SEHB_RS09390. Rhea 18888; KEGG R05692; MetaNetX MNXR100108.
- H2O + mannotriose (beta-1,4) <-> D-Galactose + Melibiose in the cytosol. Alpha-galactosidase (EC 3.2.1.22), encoded by SEHB_RS15925. MetaNetX MNXR79744.
- D-Mannitol + NAD+ <-> H+ + D-Mannose + NADH in the cytosol. mannitol:NAD+ 1-oxidoreductase, encoded by WP_000965536.1.
- ATP + D-Mannose -> ADP + H+ + D-Mannose 6-phosphate in the cytosol. Hexokinase (D-Mannose:ATP) (EC 2.7.1.1, 2.7.1.7), no gene assigned. Rhea 11031; KEGG R01326; MetaNetX MNXR95795.
- D-Mannose 1-phosphate <-> D-Mannose 6-phosphate in the cytosol. Phosphomannomutase (EC 5.4.2.8), encoded by WP_001103643.1 or SEHB_RS09370 or SEHB_RS09265. Rhea 11143; KEGG R01818; MetaNetX MNXR101729.
- L-Rhamnose <-> L-Rhamnulose in the cytosol. L-rhamnose isomerase (EC 5.3.1.14), encoded by (WP_000211472.1 or SEHB_RS17975) or (WP_000211472.1 or SEHB_RS17975). MetaNetX MNXR4630.
- ATP + L-Rhamnulose -> ADP + H+ + L-Rhamnulose 1-phosphate in the cytosol. rhamnulokinase (EC 2.7.1.5), encoded by WP_000143957.1 or SEHB_RS17970. MetaNetX MNXR4631.
- NAD+ + D-glucitol -> D-Fructose + H+ + NADH in the cytosol. D-Sorbitol Dehydrogenase (D-Fructose Producing) (EC 1.1.1.14, 1.1.1.15), no gene assigned. KEGG R00875; MetaNetX MNXR104283.
- ATP + D-Fructose -> ADP + D-Fructose 6-phosphate + H+ in the cytosol. Hexokinase (D-Fructose:ATP) (EC 2.7.1.1, 2.7.1.4), encoded by SEHB_RS17865 or WP_001219265.1. KEGG R00867; MetaNetX MNXR100614.
- ATP + D-Fructose -> ADP + D-Fructose 1-phosphate + H+ in the cytosol. Ketohexokinase (EC 2.7.1.3), encoded by SEHB_RS22675. Rhea 18148; KEGG R00866; MetaNetX MNXR100936.
- D-glucose <-> D-Fructose in the cytosol. xylose isomerase (EC 5.3.1.5), encoded by (WP_001149561.1 or SEHB_RS07930) or (WP_000790037.1 or SEHB_RS15520). MetaNetX MNXR93649.
- H2O + NAD+ + Salicylaldehyde <-> 2 H+ + NADH + Salicylic acid, o-Hydroxybenzoic acid in the cytosol. salicylaldehyde:NAD+ oxidoreductase, encoded by WP_000799940.1 or WP_001289138.1 or SEHB_RS07320.

Genes: WP_001520529.1, SEHB_RS22255, WP_000350272.1, SEHB_RS08590, WP_000844728.1, WP_001682285.1, WP_000136809.1, SEHB_RS17770, SEHB_RS12310, SEHB_RS01510, SEHB_RS17675, WP_000724183.1, SEHB_RS11780, WP_000806780.1, SEHB_RS11785, SEHB_RS11770, SEHB_RS13225, WP_000091249.1, SEHB_RS09875, SEHB_RS09390, WP_000048160.1, SEHB_RS09395, SEHB_RS17865, WP_001219265.1, SEHB_RS22675, SEHB_RS08060, WP_000645383.1, SEHB_RS09375, SEHB_RS09270, SEHB_RS04440, WP_001170618.1, SEHB_RS17845, SEHB_RS15925, WP_000965536.1, WP_001103643.1, SEHB_RS09370, SEHB_RS09265, WP_000211472.1, SEHB_RS17975, WP_000143957.1, SEHB_RS17970, SEHB_RS17980, WP_001179685.1, SEHB_RS22495, WP_000799940.1, WP_001289138.1, SEHB_RS07320, WP_001520562.1, WP_000706477.1, SEHB_RS01660, WP_000706327.1, SEHB_RS14045, SEHB_RS11700, WP_001149561.1, SEHB_RS07930, WP_000790037.1, SEHB_RS15520